1199191.3 (emmamglass/PATHGENN): Toluene degradation
Organism: Legionella pneumophila subsp. pneumophila str. Thunder Bay
6 reactions and 6 genes.
The model file names no subsystems; reactions are grouped by the subsystem or pathway that their identifiers have in BiGG, VMH, KEGG or MetaCyc, so a group may be only a fragment of its pathway.
Gene identifiers with a prefix, such as hyf:DTO96_101103, appear to be sequence matches in KEGG and can belong to other species.

1. Dienelactone Hydrolase, EC 3.1.1.45
   2-Chloro-5-methyl-cis-dienelactone + H2O ⇌ 2-Chloro-5-methylmaleylacetate + H+  (cytosol)
   Genes: hyf:DTO96_101103 or xba:C7S18_18470 or aba:Acid345_2787 or lpn:lpg1635

2. Dienelactone Hydrolase, EC 3.1.1.45
   3-Chloro-2-methylmaleylacetate + H+ → 3-Chloro-2-methyldienelactone + H2O  (cytosol)
   Genes: hyf:DTO96_101103 or xba:C7S18_18470 or aba:Acid345_2787 or lpn:lpg1635

3. 4-Methylmuconolactone lyase (decyclizing), EC 5.5.1.1, 5.5.1.7
   4-Methylmuconolactone → H+ + 3-Methyl-cis,cis-muconate  (cytosol)
   Genes: bgm:CAL15_16890

4. muconate cycloisomerase, EC 5.5.1.1
   3-Methyl-cis,cis-muconate + H+ ⇌ 3-Methylmuconolactone  (cytosol)
   Genes: bgm:CAL15_16890

5. Toluene,NADPH:oxogen oxidoreductase (2-hydroxylating), EC 1.14.13.7
   Toluol + NADPH + O2 + H+ → o-Cresol + H2O + NADP  (cytosol)
   Genes: msq:BKP64_13875

6. o-Cresol,NADPH:oxogen oxidoreductase (2-hydroxylating), EC 1.14.13.7
   NADPH + O2 + H+ + o-Cresol → 3-Methylcatechol + H2O + NADP  (cytosol)
   Genes: msq:BKP64_13875

Genes: hyf:DTO96_101103, xba:C7S18_18470, aba:Acid345_2787, lpn:lpg1635, bgm:CAL15_16890, msq:BKP64_13875